One subsystem of Results_151012_ethanol_0.25_iMM904_NADcorrected_1127_FTHFLm (tlawrence3/Tasmanian-Devil), a genome-scale metabolic model of Saccharomyces cerevisiae S288C: 9 reactions and 3 genes.
The model file names no subsystems; reactions are grouped by the subsystem or pathway that their identifiers have in BiGG, VMH, KEGG or MetaCyc, so a group may be only a fragment of its pathway.

- CO2 [cytosol] ⇌ CO2 [vacuole]. CO2 vacuolar transport, no gene assigned.
- Glycogen [cytosol] → Glycogen [vacuole]. Glycogen vacuolar  transport  via autophagy, no gene assigned.
- D_Glucose [cytosol] ⇌ D_Glucose [vacuole]. Glucose transport  vacuolar, no gene assigned.
- H2O [cytosol] ⇌ H2O [vacuole]. H2O transport  vacuolar, no gene assigned.
- phosphatidylethanolamine yeast specific [cytosol] ⇌ phosphatidylethanolamine yeast specific [vacuole]. Phosphatidylethanolamine vacuolar transport  yeast specific, no gene assigned.
- phosphatidylserine yeast specific [cytosol] ⇌ phosphatidylserine yeast specific [vacuole]. Phosphatidylserine vacuolar transport  yeast specific, no gene assigned.
- H [cytosol] + Trehalose [cytosol] ⇌ H [vacuole] + Trehalose [vacuole]. Trehalose vacuolar transport via proton symport, no gene assigned.
- H [vacuole] + L_Isoleucine [cytosol] → H [cytosol] + L_Isoleucine [vacuole]. L isoleucine transport in via proton antiport  vacuolar, encoded by AVT1.
- H [vacuole] + L_Isoleucine [vacuole] → H [cytosol] + L_Isoleucine [cytosol]. L isoleucine transport out via proton symport  vacuolar, encoded by AVT3 or AVT4.

Subsystem: Transport, Vacuolar